One subsystem of 290052.5 (emmamglass/ProbioticsAndWomensHealth), a genome-scale metabolic model of Acetivibrio ethanolgignens: 13 reactions and 11 genes.
The model file names no subsystems; reactions are grouped by the subsystem or pathway that their identifiers have in BiGG, VMH, KEGG or MetaCyc, so a group may be only a fragment of its pathway.
Gene identifiers with a prefix, such as rix:RO1_42580, appear to be sequence matches in KEGG and can belong to other species.

1. Molybdenum Cofactor Biosynthesis Protein 1, EC 4.1.99.18
   H2O + GTP => 8-amino-2,12,12-trihydroxy-4,4a,5a,6,9,10,11,11a,12,12a-decahydro-[1,3,2]dioxaphosphinino[4',5':5,6]pyrano[3,2-g]pteridine 2-oxide + PPi + H+  (cytosol)
   Genes: rix:RO1_42580 or brm:Bmur_0323 or sphs:ETR14_25005 or cbv:U729_1828 or cbk:CLL_A1165

2. Gtp 8,9-Hydrolase, EC 3.5.4.16
   H2O + GTP => Formamidopyrimidine nucleoside triphosphate + H+  (cytosol)
   Genes: anr:Ana3638_20105

3. Formamidopyrimidine Nucleoside Triphosphate Amidohydrolase, EC 3.5.4.16
   H2O + Formamidopyrimidine nucleoside triphosphate <=> 2,5-Diaminopyrimidine nucleoside triphosphate + Formate + H+  (cytosol)
   Genes: anr:Ana3638_20105

4. 2,5-Diaminopyrimidine Nucleoside Triphosphate Mutase, EC 3.5.4.16
   2,5-Diaminopyrimidine nucleoside triphosphate <=> 2,5-Diamino-6-(5'-triphosphoryl-3',4'-trihydroxy-2'-oxopentyl)- amino-4-oxopyrimidine  (cytosol)
   Genes: anr:Ana3638_20105

5. 2-Amino-4-Hydroxy-6-(Erythro-1,2,3-Trihydroxypropyl) Dihydropteridine Triphosphate Hydrolase, EC 3.5.4.16
   2,5-Diamino-6-(5'-triphosphoryl-3',4'-trihydroxy-2'-oxopentyl)- amino-4-oxopyrimidine => H2O + 7,8-Dihydroneopterin 3'-triphosphate  (cytosol)
   Genes: anr:Ana3638_20105

6. 2-Amino-4-Hydroxy-6-(Erythro-1,2,3-Trihydroxypropyl) Dihydropteridine Triphosphate Phosphohydrolase (Alkaline Optimum), EC 3.1.3.1
   7,8-Dihydroneopterin 3'-triphosphate + 3 H2O => Dihydroneopterin + 3 Phosphate + 2 H+  (cytosol)
   Genes: llm:llmg_1854

7. Dihydroneopterin Aldolase, EC 4.1.2.25
   Dihydroneopterin <=> Glycolaldehyde + 6-hydroxymethyl dihydropterin  (cytosol)
   Genes: acac:EYQ97_13135

8. 2-amino-4-hydroxy-6-hydroxymethyldihydropteridine diphosphokinase, EC 2.7.6.3
   6-hydroxymethyl dihydropterin + ATP <=> 2-Amino-4-hydroxy-6-hydroxymethyl-7-8-dihydropteridinediphosphate + AMP + 2 H+  (cytosol)
   Genes: acac:EYQ97_13135

9. (2-amino-4-hydroxy-7,8-dihydropteridin-6-yl)methyl-diphosphate:4-aminobenzoate 2-amino-4-hydroxydihydropteridine-6-methenyltransferase, EC 2.5.1.15
   ABEE + 2-Amino-4-hydroxy-6-hydroxymethyl-7-8-dihydropteridinediphosphate => PPi + Dihydropteroate  (cytosol)
   Genes: rto:RTO_04690

10. 7,8-dihydrofolate synthetase, EC 6.3.2.12, 6.3.2.17
   Dihydropteroate + ATP + L-Glutamate => Dihydrofolate + ADP + Phosphate + H+  (cytosol)
   Genes: anr:Ana3638_20110

11. 2-Amino-4-hydroxy-6-hydroxymethyl-7,8-dihydropteridine:4-, EC 2.5.1.15
   ABEE + 6-hydroxymethyl dihydropterin <=> H2O + Dihydropteroate  (cytosol)
   Genes: rto:RTO_04690

12. 2-Amino-4-Hydroxy-6-(Erythro-1,2,3-Trihydroxypropyl) Dihydropteridine Triphosphate Lyase, EC 4.2.3.12
   7,8-Dihydroneopterin 3'-triphosphate <=> Triphosphate + 6-Pyruvoyltetrahydropterin  (cytosol)
   Genes: pbk:Back11_39430

13. 7,8-Dihydroneopterin 3'-Triphosphate Acetaldehyde-Lyase (6-Carboxy-5,6,7,8-Tetrahydropterin And Triphosphate-Forming), EC 4.1.2.50
   H2O + 7,8-Dihydroneopterin 3'-triphosphate <=> 2-amino-4-oxo-3,4,5,6,7,8-hexahydropteridine-6-carboxylate + H+ + Acetaldehyde + Triphosphate  (cytosol)
   Genes: pbk:Back11_39430

Subsystem: Folate biosynthesis